Citrate cycle (TCA cycle) in Methanohalobium evestigatum (strain DSM 3721 / OCM 161 / Z-7303)
Subsystem of Path2Models BMID000000140336, a genome-scale metabolic model of Methanohalobium evestigatum (strain DSM 3721 / OCM 161 / Z-7303). It holds 22 reactions and 26 genes.
The model assigns no subsystems; reactions are grouped by the KEGG pathway of their KEGG reaction, so a group may be only a fragment of its pathway. Arrows are two-way because the pipeline did not curate directions.

- H(+) + oxalatosuccinate(3-) ⇌ CO(2) + 2-oxoglutarate in the intracellular. oxalosuccinate carboxy-lyase (2-oxoglutarate-forming) (EC 1.1.1.41, 1.1.1.42, 4.1.1.-), encoded by METEV_RS03945. KEGG R00268.
- 2 H(+) + CO(2) + 2 reduced ferredoxin + succinyl-CoA(5-) ⇌ CoA + 2 oxidized ferredoxin + 2-oxoglutarate in the intracellular. 2-oxoglutarate:ferredoxin oxidoreductase (decarboxylating) (EC 1.2.7.3), encoded by METEV_RS08175 or METEV_RS08180 or METEV_RS00685. KEGG R01197.
- NAD(+) + isocitrate(3-) ⇌ NADH(2-) + CO(2) + 2-oxoglutarate in the intracellular. Isocitrate:NAD+ oxidoreductase (decarboxylating) (EC 1.1.1.286, 1.1.1.41), encoded by METEV_RS03945. KEGG R00709.
- 2 H(+) + 2-oxoglutarate + Thiamine diphosphate ⇌ CO(2) + 3-Carboxy-1-hydroxypropyl-ThPP in the intracellular. R00621 (EC 1.2.4.2), encoded by METEV_RS00685 or METEV_RS08175 or METEV_RS08180. KEGG R00621.
- [Dihydrolipoyllysine-residue succinyltransferase] S-succinyldihydrolipoyllysine + Thiamine diphosphate ⇌ 3-Carboxy-1-hydroxypropyl-ThPP + Enzyme N6-(lipoyl)lysine in the intracellular. R03316 (EC 1.2.4.2), encoded by METEV_RS00685 or METEV_RS08175 or METEV_RS08180. KEGG R03316.
- H(+) + NADH(2-) + Enzyme N6-(lipoyl)lysine ⇌ dihydrolipoylprotein + NAD(+) in the intracellular. enzyme N6-(dihydrolipoyl)lysine:NAD+ oxidoreductase (EC 1.8.1.4), encoded by METEV_RS00685 or METEV_RS08175 or METEV_RS08180 or porB or porA or porD or METEV_RS09190. KEGG R07618.
- dihydrolipoylprotein + succinyl-CoA(5-) ⇌ CoA + [Dihydrolipoyllysine-residue succinyltransferase] S-succinyldihydrolipoyllysine in the intracellular. succinyl-CoA:enzyme N6-(dihydrolipoyl)lysine S-succinyltransferase (EC 2.3.1.61), encoded by METEV_RS00685 or METEV_RS08175 or METEV_RS08180. KEGG R02570.
- dihydrolipoylprotein + acetyl-CoA(4-) ⇌ CoA + [Dihydrolipoyllysine-residue acetyltransferase] S-acetyldihydrolipoyllysine in the intracellular. acetyl-CoA:enzyme N6-(dihydrolipoyl)lysine S-acetyltransferase (EC 2.3.1.12), encoded by METEV_RS00685 or porB or porA or porD or METEV_RS09190. KEGG R02569.
- H(+) + [Dihydrolipoyllysine-residue acetyltransferase] S-acetyldihydrolipoyllysine + Thiamine diphosphate ⇌ 2-Hydroxyethyl-ThPP + Enzyme N6-(lipoyl)lysine in the intracellular. R03270 (EC 1.2.4.1), encoded by METEV_RS00685 or porB or porA or porD or METEV_RS09190. KEGG R03270.
- H(+) + H(+) + pyruvate + Thiamine diphosphate ⇌ CO(2) + 2-Hydroxyethyl-ThPP in the intracellular. pyruvate:thiamin diphosphate acetaldehydetransferase (decarboxylating) (EC 1.2.4.1, 2.2.1.6, 4.1.1.1), encoded by METEV_RS03665 or ilvN or METEV_RS11175 or METEV_RS00685 or porB or porA or porD or METEV_RS09190. KEGG R00014.
- H(+) + CO(2) + reduced ferredoxin + acetyl-CoA(4-) ⇌ CoA + oxidized ferredoxin + pyruvate in the intracellular. pyruvate:ferredoxin 2-oxidoreductase (CoA-acetylating) (EC 1.2.7.-, 1.2.7.1), encoded by porB or porA or porD or METEV_RS09190 or METEV_RS00685 or MetaCyc_GHG3_1881_MONOMER or MetaCyc_GHG3_1882_MONOMER. KEGG R01196.
- pyruvate + ATP + bicarbonate ⇌ H(+) + oxaloacetate + ADP + phosphate in the intracellular. Pyruvate:carbon-dioxide ligase (ADP-forming) (EC 6.4.1.1), encoded by oadA or METEV_RS02630 or MetaCyc_GHG3_542_MONOMER. KEGG R00344.
- H(+) + NADH(2-) + oxaloacetate ⇌ NAD(+) + (S)-malate in the intracellular. (S)-malate:NAD+ oxidoreductase (EC 1.1.1.299, 1.1.1.37, 1.1.1.38), encoded by mdh. KEGG R00342.
- H2O + fumarate(2-) ⇌ (S)-malate in the intracellular. (S)-malate hydro-lyase (fumarate-forming) (EC 4.2.1.2), encoded by METEV_RS07235 or METEV_RS08330 or METEV_RS08335 or MetaCyc_GHG3_1708_MONOMER. KEGG R01082.
- CO(2) + ADP + phosphoenolpyruvate ⇌ ATP + oxaloacetate in the intracellular. ATP:oxaloacetate carboxy-lyase (transphosphorylating;phosphoenolpyruvate-forming) (EC 4.1.1.49), encoded by ppcA. KEGG R00341.
- H(+) + oxaloacetate + GTP ⇌ CO(2) + GDP(2-) + phosphoenolpyruvate in the intracellular. GTP:oxaloacetate carboxy-lyase (adding GTP;phosphoenolpyruvate-forming) (EC 4.1.1.32), encoded by ppcA. KEGG R00431.
- H(+) + CO(2) + phosphoenolpyruvate + IDP ⇌ ITP(3-) + oxaloacetate in the intracellular. ITP:oxaloacetate carboxy-lyase (adding ITP; phosphoenolpyruvate-forming) (EC 4.1.1.32, 4.1.1.49), encoded by ppcA. KEGG R00726.
- H2O + acetyl-CoA(4-) + oxaloacetate ⇌ H(+) + CoA + citrate in the intracellular. acetyl-CoA:oxaloacetate C-acetyltransferase (thioester-hydrolysing) (EC 2.3.3.1, 2.3.3.3, 4.1.3.7), no gene assigned. KEGG R00351.
- H2O + cis-aconitate(3-) ⇌ citrate in the intracellular. citrate hydro-lyase (cis-aconitate-forming) (EC 4.2.1.3, 4.2.1.4), encoded by acnA or MetaCyc_GHG3_1492_MONOMER. KEGG R01325.
- H(+) + oxalatosuccinate(3-) + NADPH ⇌ NADP(+) + isocitrate(3-) in the intracellular. Isocitrate:NADP+ oxidoreductase (EC 1.1.1.42), encoded by METEV_RS03945. KEGG R01899.
- H2O + cis-aconitate(3-) ⇌ isocitrate(3-) in the intracellular. isocitrate hydro-lyase (cis-aconitate-forming) (EC 4.2.1.3), encoded by acnA. KEGG R01900.
- succinate(2-) + Ubiquinone ⇌ Ubiquinol + fumarate(2-) in the intracellular. Succinate:ubiquinone oxidoreductase (EC 1.3.5.1), encoded by METEV_RS07225 or METEV_RS07230. KEGG R02164.